SRR9221959.asm1 (Gibbons-Lab/2021_microbiome_course_data): genome-scale metabolic model of an organism or community that the file does not name
File SRR9221959.asm1.xml.gz in the GitHub repository Gibbons-Lab/2021_microbiome_course_data.
Description: This model was built with CarveMe version 1.5.1

The model has 2324 reactions, 1427 metabolites and 711 genes. Metabolites by compartment: cytosol 899, extracellular space 282, periplasm 246.
The model file names no subsystems; reactions are grouped by the subsystem or pathway that their identifiers have in BiGG, VMH, KEGG or MetaCyc, so a group may be only a fragment of its pathway.

Subsystems (reactions, genes):
- Exchange and demand reactions: 280, 0
- Transport, Inner Membrane: 183, 120
- Transport: 179, 162
- Nucleotide Salvage Pathway: 118, 60
- Alternate Carbon Metabolism: 111, 102
- Glycerophospholipid metabolism: 107, 21
- Cofactor and Prosthetic Group Biosynthesis: 101, 88
- Transport, Outer Membrane Porin: 83, 7
- Transport, extracellular: 55, 42
- Nucleotide Metabolism: 51, 22
- Inorganic Ion Transport and Metabolism: 49, 63
- Reactions with no subsystem: 36, 24
- Arginine and proline metabolism: 36, 24
- Amino Acid Metabolism: 35, 17
- Cell Envelope Biosynthesis: 34, 29
- Transport, Outer Membrane: 31, 0
- Glycolysis / Gluconeogenesis: 30, 43
- Purine and Pyrimidine Biosynthesis: 29, 28
- Murein Recycling: 26, 24
- PHAs Metabolism: 22, 1
- Valine, leucine, and isoleucine metabolism: 21, 10
- Oxidative Phosphorylation: 20, 23
- Transport, ABC system: 19, 10
- Cofactor and Prosthetic Group Metabolism: 19, 24
- Methionine Metabolism: 18, 15
- Threonine and Lysine Metabolism: 17, 21
- Tyrosine, Tryptophan, and Phenylalanine Metabolism: 17, 13
- Carbohydrates and related molecules: 16, 10
- Cysteine Metabolism: 15, 15
- Pyruvate metabolism: 15, 21
- Starch and sucrose metabolism: 14, 15
- Nitrogen metabolism: 14, 8
- Pentose phosphate pathway: 14, 15
- Nucleotides and nucleic acids: 13, 8
- Folate Metabolism: 13, 12
- Alternate Carbon and Nitrogen source, Dipeptide Metabolism: 13, 1
- Butanoate metabolism: 12, 10
- Secondary transporters: 12, 14
- Amino acids and related molecules: 12, 7
- Purine metabolism: 12, 10
- ATP-driven transport: 12, 14
- Fatty Acid Metabolism: 12, 3
- Glycine and Serine Metabolism: 11, 12
- Carbohydrate Metabolism: 10, 9
- Histidine metabolism: 10, 5
- Xenobiotic tolerance: 10, 1
- Murein Biosynthesis: 10, 8
- Fructose and mannose metabolism: 9, 7
- Citric Acid Cycle: 9, 10
- Vitamins and Cofactor Biosynthesis: 8, 5
- Alanine and Aspartate Metabolism: 8, 14
- Transport of unknown mechanism: 8, 1
- Pyrimidine metabolism: 8, 7
- Metabolite Repair: 8, 1
- Membrane Lipid Metabolism: 7, 7
- Glycine, serine and threonine metabolism: 7, 6
- Alternate Carbon and Nitrogen source, Amines and Polyamines Metabolism: 7, 2
- Galactose metabolism: 7, 8
- Folate biosynthesis: 7, 4
- Glutamate metabolism: 7, 13
- Lipid Metabolism: 7, 5
- Aromatic Compound degradation: 6, 3
- Polyprenyl Metabolism: 6, 3
- Iron uptake and metabolism: 6, 6
- Mannan Metabolism: 6, 0
- Methylglyoxal Metabolism: 5, 10
- Nucleotides: 5, 2
- Lysine metabolism: 5, 2
- Pyrimidine catabolism: 5, 2
- Glyoxylate and dicarboxylate metabolism: 5, 6
- NAD Metabolism: 5, 4
- Fatty acid activation: 5, 1
- Other Amino Acid Metabolism: 4, 3
- Selenoamino acid metabolism: 4, 2
- Lysine biosynthesis: 4, 5
- Redox Metabolism: 4, 4
- Alginate biosynthesis: 4, 1
- PEP-dependent transporter: 4, 7
- Oxidoreduction of electron transfer metabolites: 4, 6
- Membrane bioenergetics: 4, 5
- Valine, leucine and isoleucine degradation: 4, 1
- Fatty acid synthesis: 4, 6
- Terpenoid backbone biosynthesis: 4, 4
- Xylan Metabolism: 4, 2
- Anaplerotic Reactions: 4, 4
- Central Metabolism: 3, 2
- Pantothenate and CoA biosynthesis: 3, 1
- Energy Production and Conversion: 3, 3
- Riboflavin metabolism: 3, 4
- Purine metabolism (De novo): 3, 4
- Stickland Reaction: 3, 2
- Vitamin B12 and protoheme metabolism: 3, 3
- Sulfur metabolism: 3, 2
- Phenylalanine, tyrosine and tryptophan biosynthesis: 3, 2
- Transport, solvent extrusion: 3, 1
- Alternate Carbon, Ascorbate and Aldarate Metabolism: 3, 1
- TCA cycle: 3, 3
- Thiamine metabolism: 3, 1
- Cell Wall/Membrane/Envelope Metabolism: 3, 3
- Alanine, aspartate and glutamate metabolism: 2, 3
- Fatty Acid Degradation: 2, 1
- Glycerolipid metabolism: 2, 5
- Tryptophan metabolism: 2, 4
- Ubiquinone and other terpenoid-quinone biosynthesis: 2, 2
- ROS Detoxification: 2, 2
- One carbon pool by folate: 2, 3
- Phosphate and sulfur: 2, 0
- Glucan Metabolism: 2, 1
- Glyoxylate Metabolism: 2, 2
- Glutathione metabolism: 2, 3
- Lipids: 2, 5
- Nitrite metabolism: 2, 2
- Nicotinate and nicotinamide metabolism: 2, 1
- Channel-type facilitator: 2, 6
- Biomass and maintenance functions: 2, 2
- Vitamin B6 metabolism: 2, 1
- Gluconeogenesis: 2, 0
- Phenylalanine metabolism: 2, 1
- Phosphonate and phosphate metabolism: 2, 2
- Inorganic polyphosphates metabolism: 2, 1
- Aminosugar metabolism: 2, 4
- 1 2 Propanediol Catabolism: 1, 0
- Alternate Carbon: 1, 1
- Aromatic Acid Breakdown: 1, 1
- Cofactor and Prosthetic Group Biosynthesis, Thiamine Metabolism: 1, 0
- Aminosugars metabolism: 1, 1
- Vitamins & Cofactor Biosynthesis: 1, 0
- aminophosphonate metabolism: 1, 0
- Coenzymes and prosthetic groups: 1, 1
- IMP Biosynthesis: 1, 2
- Lysine degradation: 1, 0
- Cofactor and Prosthetic Group Biosynthesis, Pantothenate and CoA Biosynthesis: 1, 1
- Pentose and glucuronate interconversions: 1, 2
- Urea cycle/amino group metabolism: 1, 1
- Cell Envelope Biosynthesis, Cellulose Metabolism: 1, 1
- Other function: 1, 1
- Carbon metabolism: 1, 0
- Pyrimidine Biosynthesis: 1, 1
- Methionine Salvage: 1, 0
- Methane metabolism: 1, 4
- Cholesterol metabolism: 1, 4
- Hydrogen production: 1, 3
- Teichoic acid biosynthesis: 1, 2
- Sulfite metabolism: 1, 0
- Citrate cycle (TCA cycle): 1, 1
- Fatty acid elongation: 1, 5
- Laminarine Metabolism: 1, 1
- Photosynthesis: 1, 1
- Inositol Metabolism: 1, 0
- Propanoate metabolism: 1, 0
- beta-Alanine metabolism: 1, 1
- Respiratory chain: 1, 1
- Other: 1, 0
- ORN transport: 1, 1
- Porphyrin and chlorophyll metabolism: 1, 1
- Aromatic Compounds Degradation, Homogentisate pathway: 1, 0
- CoA Biosynthesis: 1, 1
- Translation: 1, 2
- Raffinose Metabolism: 1, 3
- Alternate Carbon source: 1, 1
- Glycogen and sucrose metabolism: 1, 1
- Thiamin Biosynthesis: 1, 1
- Amino sugar and nucleotide sugar metabolism: 1, 1
- Peptidoglycan Metabolism: 1, 1

Biomass reaction Biomass reaction: 0.000223 10-Formyltetrahydrofolate + 0.513689 L-Alanine + 0.000223 S-Adenosyl-L-methionine + 0.295792 L-Arginine + 0.241055 L-Asparagine + 0.241055 L-Aspartate + 54.1248 ATP + 0.005205 Calcium + 0.005205 Chloride + 0.000576 Coenzyme A + 0.0001 Co2+ + 0.133508 CTP + 0.000709 Copper + 0.09158 L-Cysteine + 0.026166 DATP + 0.027017 DCTP + 0.027017 DGTP + 0.026166 DTTP + 0.000223 Flavin adenine dinucleotide oxidized + 0.006715 Fe2+ + 0.007808 Iron (Fe3+) + 0.26316 L-Glutamine + 0.26316 L-Glutamate + 0.612638 Glycine + 0.215096 GTP + 48.6015 H2O + 0.094738 L-Histidine + 0.290529 L-Isoleucine + 0.195193 Potassium + 0.450531 L-Leucine + 0.343161 L-Lysine + 0.153686 L-Methionine + 0.008675 Magnesium + 0.000223 5,10-Methylenetetrahydrofolate + 0.000691 Manganese + 0.0001 Menaquinol 8 + 0.001831 Nicotinamide adenine dinucleotide + 0.000447 Nicotinamide adenine dinucleotide phosphate + 0.185265 L-Phenylalanine + 0.221055 L-Proline + 0.000223 Pyridoxal 5'-phosphate + 0.000223 Riboflavin C17H20N4O6 + 0.215792 L-Serine + 0.004338 Sulfate + 0.000223 5,6,7,8-Tetrahydrofolate + 0.000223 Thiamine diphosphate + 0.253687 L-Threonine + 0.056843 L-Tryptophan + 0.137896 L-Tyrosine + 0.1 Undecaprenyl-diphospho-N-acetylmuramoyl-(N-acetylglucosamine)-L-ala-D-glu-meso-2,6-diaminopimeloyl-D-ala-D-ala + 0.144104 UTP + 0.423162 L-Valine + 0.000341 Zinc => 53.95 ADP + 53.95 H+ + 53.9457 Phosphate + 0.773903 Diphosphate